A KEGG organism pathway
Organism: Methanosarcina siciliae T4/M (Prokaryotes > Archaea > Methanobacteriota > Methanosarcina)
Projected from a reference pathway through KEGG orthologs, so not all of it need apply to this organism.

## Reactions
- Formaldehyde => Formate. Formaldehyde + NAD+ + H2O <=> Formate + NADH + H+ (R00604, EC 1.2.1.46). Catalysed by glutathione-independent formaldehyde dehydrogenase: MSSIT_0348.
- Acetylene => Ethylene. Acetylene + Reduced ferredoxin + 2 H+ + ATP + H2O <=> Ethylene + Oxidized ferredoxin + ADP + Orthophosphate (R05496, EC 1.18.6.1). Catalysed by nitrogenase delta subunit: MSSIT_2923; nitrogenase molybdenum-iron protein alpha chain: MSSIT_3247, MSSIT_2924; nitrogenase iron protein NifH: MSSIT_1440, MSSIT_3244; nitrogenase molybdenum-iron protein beta chain: MSSIT_2922, MSSIT_3248.

Name of this pathway: Chloroalkane and chloroalkene degradation - Methanosarcina siciliae T4/M
KEGG pathway msw00625
Class: Metabolism > Xenobiotics biodegradation and metabolism
